A KEGG organism pathway
Organism: Yersinia pestis Harbin 35 (biovar Medievalis) (Prokaryotes > Bacteria > Enterobacteria > Yersinia)
Derived from the reference map by orthology, which does not show that the pathway is active here.

[Reactions]
- Trinitrotoluene => 4-Hydroxylamino-2,6-dinitrotoluene. Trinitrotoluene + 2 NADPH + 2 H+ <=> 4-Hydroxylamino-2,6-dinitrotoluene + 2 NADP+ + H2O (R08014, EC 1.-.-.-). Catalysed by N-ethylmaleimide reductase: YPC_2009, YPC_1239.
- Trinitrotoluene => 4-Hydroxylamino-2,6-dinitrotoluene. Trinitrotoluene + 2 NADH + 2 H+ <=> 4-Hydroxylamino-2,6-dinitrotoluene + 2 NAD+ + H2O (R08017, EC 1.-.-.-). Catalysed by N-ethylmaleimide reductase: YPC_2009, YPC_1239.
- Trinitrotoluene => 2-Hydroxylamino-4,6-dinitrotoluene. Trinitrotoluene + 2 NADH + 2 H+ <=> 2-Hydroxylamino-4,6-dinitrotoluene + 2 NAD+ + H2O (R08042, EC 1.-.-.-). Catalysed by N-ethylmaleimide reductase: YPC_2009, YPC_1239.

The pathway described above: Nitrotoluene degradation - Yersinia pestis Harbin 35 (biovar Medievalis)
KEGG pathway yph00633
Class: Metabolism > Xenobiotics biodegradation and metabolism
